CoA synthesis in Staphylococcus aureus M1463
Subsystem of AGORA2 Staphylococcus aureus M1463, a genome-scale metabolic model of Staphylococcus aureus M1463, version 2.01. It holds 11 reactions and 10 genes.

1. acyl-carrier protein synthase, EC 2.7.8.7
   apoprotein + CoA → acyl carrier protein + H+ + adenosine 3,5-bismonophosphate(4-)  (cytosol)
   Genes: U9A_RS13390

2. 3-methyl-2-oxobutanoate hydroxymethyltransferase, EC 2.1.2.11
   3-methyl-2-oxobutanoate + H2O + 5,10-Methylenetetrahydrofolate → 2-Dehydropantoate + 5,6,7,8-Tetrahydrofolate  (cytosol)
   Genes: 1158496.3.2330.peg

3. 2-dehydropantoate 2-reductase, EC 1.1.1.169
   2-Dehydropantoate + H+ + NADPH → NADP+ + (R)-Pantoate  (cytosol)
   Genes: 1158496.3.2176.peg or 1158496.3.2331.peg

4. pantothenate synthase, EC 6.3.2.1
   beta-alanine + ATP + (R)-Pantoate → AMP + H+ + (R)-Pantothenate + Diphosphate  (cytosol)
   Genes: 1158496.3.2329.peg

5. Pantothenate Kinase, EC 2.7.1.33
   ATP + (R)-Pantothenate → D-4-Phosphopantothenate + ADP + H+  (cytosol)
   Genes: 1158496.3.1866_8.peg

6. Phosphopantothenate-Cysteine Ligase, EC 6.3.2.-, 6.3.2.5
   D-4-Phosphopantothenate + ATP + L-cysteine → N-((R)-4-Phosphopantothenoyl)-L-cysteine + AMP + H+ + Diphosphate  (cytosol)
   Genes: U9A_RS08790

7. Phosphopantothenoylcysteine Decarboxylase, EC 4.1.1.36
   N-((R)-4-Phosphopantothenoyl)-L-cysteine + H+ → CO2 + Pantetheine 4-phosphate  (cytosol)
   Genes: 1158496.3.904.peg

8. Phosphopantetheine Adenylyltransferase (Ec 2.7.7.3)
   ATP + H+ + Pantetheine 4-phosphate → Dephospho-CoA + Diphosphate  (cytosol)
   Genes: 1158496.3.813_15.peg

9. Dephospho Coenzyme A Kinase, EC 2.7.1.24
   ATP + Dephospho-CoA → ADP + CoA + H+  (cytosol)
   Genes: 1158496.3.1382_12.peg

10. ATP:Pantothenate 4-Phosphotransferase, EC 2.7.1.33
   ATP + pantetheine ⇌ ADP + H+ + Pantetheine 4-phosphate  (cytosol)
   Genes: 1158496.3.1866_8.peg

11. (R)-4-Phosphopantothenate:L-Cysteine Ligase Ec:6.3.2.5
   D-4-Phosphopantothenate + CTP + L-cysteine → N-((R)-4-Phosphopantothenoyl)-L-cysteine + CMP + H+ + Diphosphate  (cytosol)
   Genes: 1158496.3.904.peg